Propanoate metabolism in Acinetobacter baumannii strain 696749.3
Subsystem of iCN718 strain model 696749.3, a genome-scale metabolic model of Acinetobacter baumannii strain 696749.3. It holds 10 reactions and 23 genes.

1. 3-Hydroxypropionyl-CoA hydro-lyase (HPHL), EC 4.2.1.116, 4.2.1.17
   3-Hydroxypropionyl-CoA ⇌ H2O + Propenoyl-CoA  (cytosol)
   Genes: ABAYE0482 or ABAYE0915 or ABAYE2065 or ABAYE2290 or ABAYE2304 or ABAYE2311 or ABAYE2369 or ABAYE2370 or ABAYE2852 or ABAYE3186 or ABAYE3763 or ABAYE3764 or ABAYE3470

2. PPDH
   Flavin adenine dinucleotide oxidized + Propanoyl-CoA ⇌ Flavin adenine dinucleotide reduced + Propenoyl-CoA  (cytosol)
   Genes: ABAYE1296 or ABAYE3768

3. FACT
   2-Oxobutanoate + Coenzyme A ⇌ Formate + 2 Propanoyl-CoA  (cytosol)

4. Phosphate acetyltransferase (PTA2), EC 2.3.1.222, 2.3.1.8
   Phosphate + Propanoyl-CoA ⇌ Coenzyme A + Propanoyl phosphate  (cytosol)
   Genes: ABAYE1138 or ABAYE3283

5. Propionate kinase (PPAKr), EC 2.7.2.15
   ADP C10H12N5O10P2 + Propanoyl phosphate ⇌ ATP C10H12N5O13P3 + Propionate (n-C3:0)  (cytosol)
   Genes: ABAYE3282

6. APAT_1
   ATP C10H12N5O13P3 + Propionate (n-C3:0) ⇌ Propionyladenylate + Diphosphate  (cytosol)
   Genes: ABAYE0179 or ABAYE1413 or ABAYE3766

7. PACPT_1
   Coenzyme A + Propionyladenylate ⇌ AMP C10H12N5O7P + H+ + Propanoyl-CoA  (cytosol)
   Genes: ABAYE0179 or ABAYE1413 or ABAYE3766

8. 2-methylcitrate synthase (MCITS), EC 2.3.3.5
   H2O + Oxaloacetate + Propanoyl-CoA → 2-Methylcitrate + Coenzyme A + H+  (cytosol)
   Genes: ABAYE3792

9. Propionyl-CoA carboxylase (PPCOAC), EC 6.4.1.3
   ATP C10H12N5O13P3 + Bicarbonate + Propanoyl-CoA ⇌ ADP C10H12N5O10P2 + H+ + (S)-Methylmalonyl-CoA + Phosphate  (cytosol)
   Genes: ABAYE0480

10. (S)-Methylmalonate semialdehyde:NAD+ oxidoreductase (CoA-propanoylating) (MMTSAO), EC 1.2.1.27
   Coenzyme A + (S)-Methylmalonate semialdehyde + Nicotinamide adenine dinucleotide → CO2 + Nicotinamide adenine dinucleotide - reduced + Propanoyl-CoA  (cytosol)
   Genes: ABAYE1296 or ABAYE3768